EMBL GEMs Enterococcus pallens ATCC BAA 351: Transport, Inner Membrane
Organism: Enterococcus pallens ATCC BAA 351
84 reactions and 42 genes.
The model file names no subsystems; reactions are grouped by the subsystem or pathway that their identifiers have in BiGG, VMH, KEGG or MetaCyc, so a group may be only a fragment of its pathway.

reaction | equation | compartment | EC | gene rule | PMID
1,2 diacylglycerol transport via flipping (periplasm to cytoplasm, n-C14:0) | 1,2-Diacyl-sn-glycerol (ditetradecanoyl, n-C14:0) [periplasm] → 1,2-Diacyl-sn-glycerol (ditetradecanoyl, n-C14:0) [cytosol] | several | - | - | -
1,2 diacylglycerol transport via flipping (periplasm to cytoplasm, n-C16:0) | 1,2-Diacyl-sn-glycerol (dihexadecanoyl, n-C16:0) [periplasm] → 1,2-Diacyl-sn-glycerol (dihexadecanoyl, n-C16:0) [cytosol] | several | - | - | -
1,2 diacylglycerol transport via flipping (periplasm to cytoplasm, n-C16:1) | 1,2-Diacyl-sn-glycerol (dihexadec-9-enoyl, n-C16:1) [periplasm] → 1,2-Diacyl-sn-glycerol (dihexadec-9-enoyl, n-C16:1) [cytosol] | several | - | - | -
2-Acyl-sn-glycero-3-phosphatidate (n-C16:1) transporter via facilitated diffusion (periplasm) | 2-hexadec-9-enoyl-sn-glycerol 3-phosphate [periplasm] → 2-hexadec-9-enoyl-sn-glycerol 3-phosphate [cytosol] | several | - | - | -
2-Acyl-sn-glycero-3-phosphoethanolamine (n-C12:0) transporter via facilitated diffusion (periplasm) | 2-Acyl-sn-glycero-3-phosphoethanolamine (n-C12:0) [periplasm] → 2-Acyl-sn-glycero-3-phosphoethanolamine (n-C12:0) [cytosol] | several | - | - | -
2-Acyl-sn-glycero-3-phosphoethanolamine (n-C14:0) transporter via facilitated diffusion (periplasm) | 2-Acyl-sn-glycero-3-phosphoethanolamine (n-C14:0) [periplasm] → 2-Acyl-sn-glycero-3-phosphoethanolamine (n-C14:0) [cytosol] | several | - | - | -
2-Acyl-sn-glycero-3-phosphoethanolamine (n-C14:1) transporter via facilitated diffusion (periplasm) | 2-Acyl-sn-glycero-3-phosphoethanolamine (n-C14:1) [periplasm] → 2-Acyl-sn-glycero-3-phosphoethanolamine (n-C14:1) [cytosol] | several | - | - | -
2-Acyl-sn-glycero-3-phosphoethanolamine (n-C16:0) transporter via facilitated diffusion (periplasm) | 2-Acyl-sn-glycero-3-phosphoethanolamine (n-C16:0) [periplasm] → 2-Acyl-sn-glycero-3-phosphoethanolamine (n-C16:0) [cytosol] | several | - | - | -
2-Acyl-sn-glycero-3-phosphoethanolamine (n-C16:1) transporter via facilitated diffusion (periplasm) | 2-Acyl-sn-glycero-3-phosphoethanolamine (n-C16:1) [periplasm] → 2-Acyl-sn-glycero-3-phosphoethanolamine (n-C16:1) [cytosol] | several | - | - | -
2-Acyl-sn-glycero-3-phosphoethanolamine (n-C18:0) transporter via facilitated diffusion (periplasm) | 2-Acyl-sn-glycero-3-phosphoethanolamine (n-C18:0) [periplasm] → 2-Acyl-sn-glycero-3-phosphoethanolamine (n-C18:0) [cytosol] | several | - | - | -
2-Acyl-sn-glycero-3-phosphoethanolamine (n-C18:1) transporter via facilitated diffusion (periplasm) | 2-Acyl-sn-glycero-3-phosphoethanolamine (n-C18:1) [periplasm] → 2-Acyl-sn-glycero-3-phosphoethanolamine (n-C18:1) [cytosol] | several | - | - | -
2-Acyl-sn-glycero-3-phosphoglycerol (n-C14:0) transporter via facilitated diffusion (periplasm) | 2-Acyl-sn-glycero-3-phosphoglycerol (n-C14:0) [periplasm] → 2-Acyl-sn-glycero-3-phosphoglycerol (n-C14:0) [cytosol] | several | - | - | -
2-Acyl-sn-glycero-3-phosphoglycerol (n-C16:1) transporter via facilitated diffusion (periplasm) | 2-Acyl-sn-glycero-3-phosphoglycerol (n-C16:1) [periplasm] → 2-Acyl-sn-glycero-3-phosphoglycerol (n-C16:1) [cytosol] | several | - | - | -
2-Acyl-sn-glycero-3-phosphoglycerol (n-C18:1) transporter via facilitated diffusion (periplasm) | 2-Acyl-sn-glycero-3-phosphoglycerol (n-C18:1) [periplasm] → 2-Acyl-sn-glycero-3-phosphoglycerol (n-C18:1) [cytosol] | several | - | - | -
4-hydroxybenzoaldehyde transport in via proton symport  (periplasm) | H+ [periplasm] + 4-Hydroxybenzaldehyde [periplasm] → H+ [cytosol] + 4-Hydroxybenzaldehyde [cytosol] | several | - | - | -
4 hydroxyphenylacetate transport in via proton symport periplasm | H+ [periplasm] + 4-Hydroxyphenylacetate [periplasm] → H+ [cytosol] + 4-Hydroxyphenylacetate [cytosol] | several | - | WP_010758076.1 | -
Adenine transport via proton symport (reversible) (periplasm) | Adenine [periplasm] + H+ [periplasm] ⇌ Adenine [cytosol] + H+ [cytosol] | several | - | WP_010756117.1 | -
D-alanyl-D-alanine (DalaDala) transport via ABC system (periplasm) | ATP [cytosol] + H2O [cytosol] + D-Alanyl-D-alanine [periplasm] → ADP [cytosol] + D-Alanyl-D-alanine [cytosol] + H+ [cytosol] + Phosphate [cytosol] | several | - | WP_010755368.1 and WP_010755369.1 and WP_010755370.1 and WP_010758537.1 and WP_034694571.1 | -
Allantoin transport in via proton symport (periplasm) | Allantoin [periplasm] + H+ [periplasm] ⇌ Allantoin [cytosol] + H+ [cytosol] | several | - | WP_010757299.1 | -
L-arabinose transport via proton antiport (periplasm) | L-Arabinose [cytosol] + H+ [periplasm] → H+ [cytosol] + L-Arabinose [periplasm] | several | - | WP_010759178.1 or WP_051130076.1 | -
Arginine/ornithine antiporter (periplasm) | Ornithine [cytosol] + L-Arginine [periplasm] ⇌ L-Arginine [cytosol] + Ornithine [periplasm] | several | - | WP_010758142.1 | -
L-ascorbate transport via PEP:Pyr PTS (periplasm) | Phosphoenolpyruvate [cytosol] + L-Ascorbate [periplasm] → L-ascorbate-6-phosphate [cytosol] + Pyruvate [cytosol] | several | - | - | -
Butanesulfonate transport via ABC system (periplasm) | ATP [cytosol] + H2O [cytosol] + Butanesulfonate [periplasm] → ADP [cytosol] + Butanesulfonate [cytosol] + H+ [cytosol] + Phosphate [cytosol] | several | - | - | -
Benzyl alcohol transport in via proton symport (periplasm) | H+ [periplasm] + Benzyl alcohol [periplasm] → H+ [cytosol] + Benzyl alcohol [cytosol] | several | - | - | -
Calcium transport via ABC system (periplasm) | ATP [cytosol] + H2O [cytosol] + Calcium [periplasm] → ADP [cytosol] + Calcium [cytosol] + H+ [cytosol] + Phosphate [cytosol] | several | 3.6.3.8 | WP_010756598.1 or WP_010759900.1 | -
Cellobiose transport via PEPPyr PTS | Phosphoenolpyruvate [cytosol] + Cellobiose [extracellular space] → Pyruvate [cytosol] + 6pgg c [cytosol] | several | - | (WP_010759544.1 and WP_010759545.1 and WP_010759740.1) or (WP_010759137.1 and WP_010759544.1 and WP_010759545.1 and WP_010759740.1 and WP_034693250.1) or (WP_010759544.1 and WP_010759545.1 and WP_010759740.1 and WP_010759931.1 and WP_010759933.1) | -
Choline transport via proton symport (periplasm) | Choline [periplasm] + H+ [periplasm] → Choline [cytosol] + H+ [cytosol] | several | - | WP_010757656.1 | -
L-carnitine outward transport (H+ antiport) | L-Carnitine [periplasm] + H+ [periplasm] ⇌ L-Carnitine [cytosol] + H+ [cytosol] | several | - | - | -
D-alanine transport in via proton symport (periplasm) | D-Alanine [periplasm] + H+ [periplasm] → D-Alanine [cytosol] + H+ [cytosol] | several | - | WP_010759641.1 | -
Iron (II) transport via ABC system (GTP) (periplasm) | GTP [cytosol] + H2O [cytosol] + Fe2+ [periplasm] → Fe2+ [cytosol] + GDP [cytosol] + H+ [cytosol] + Phosphate [cytosol] | several | - | WP_010759377.1 | -
Iron (III) transport via ABC system (GTP) (periplasm) | GTP [cytosol] + H2O [cytosol] + Fe3+ [periplasm] → Fe3+ [cytosol] + GDP [cytosol] + H+ [cytosol] + Phosphate [cytosol] | several | - | WP_010759377.1 | -
Enterochelin transport2 via ABC system periplasm | ATP [cytosol] + Enterochelin [cytosol] + H2O [cytosol] → ADP [cytosol] + H+ [cytosol] + Phosphate [cytosol] + Enterochelin [periplasm] | several | - | WP_010758782.1 | -
Formamide transport | Formamide [cytosol] ⇌ Formamide [periplasm] | several | - | - | -
Sn-glycerol-3-phosphoglycerol transport via ABC system (periplasm) | ATP [cytosol] + H2O [cytosol] + Glycerophosphoglycerol [periplasm] → ADP [cytosol] + Glycerophosphoglycerol [cytosol] + H+ [cytosol] + Phosphate [cytosol] | several | - | - | -
D-galactose transport via ABC system (periplasm) | ATP [cytosol] + H2O [cytosol] + D-Galactose [periplasm] → ADP [cytosol] + D-Galactose [cytosol] + H+ [cytosol] + Phosphate [cytosol] | several | 3.6.3.17 | (WP_010755422.1 and WP_010755423.1 and WP_010758297.1) or (WP_010755422.1 and WP_010755423.1 and WP_010755425.1 and WP_051130058.1) or (WP_010755422.1 and WP_010755425.1 and WP_010756631.1 and WP_051130058.1) | -
D-gluconate transport via proton symport, reversible (periplasm) | D-Gluconate [periplasm] + H+ [periplasm] ⇌ D-Gluconate [cytosol] + H+ [cytosol] | several | - | - | -
4-aminobutyrate/glutamate antiport (periplasm) | 4-Aminobutanoate [cytosol] + L-Glutamate [periplasm] ⇌ L-Glutamate [cytosol] + 4-Aminobutanoate [periplasm] | several | - | WP_010755318.1 | -
Glycerol transport via channel (periplasm) | Glycerol [cytosol] ⇌ Glycerol [periplasm] | several | - | none (spontaneous) | -
H2O transport via diffusion (periplasm) | H2O [periplasm] ⇌ H2O [cytosol] | several | - | none (spontaneous) | -
ICITt kt | H+ [periplasm] + Isocitrate [periplasm] ⇌ H+ [cytosol] + Isocitrate [cytosol] | several | - | WP_010755534.1 | -
Malate transport via proton symport (3 H) (periplasm) | 3 H+ [periplasm] + L-Malate [periplasm] → 3 H+ [cytosol] + L-Malate [cytosol] | several | - | - | -
2-O-alpha-mannosyl-D-glycerate transport via PEP:Pyr PTS (periplasm) | Phosphoenolpyruvate [cytosol] + 2(alpha-D-Mannosyl)-D-glycerate [periplasm] → 2(alpha-D-Mannosyl-6-phosphate)-D-glycerate [cytosol] + Pyruvate [cytosol] | several | - | - | -
Phosphatidate transport via ABC system (n-C14:0, periplasm) | ATP [cytosol] + H2O [cytosol] + 1,2-ditetradecanoyl-sn-glycerol 3-phosphate [cytosol] → ADP [cytosol] + H+ [cytosol] + Phosphate [cytosol] + 1,2-ditetradecanoyl-sn-glycerol 3-phosphate [periplasm] | several | - | WP_010756807.1 or WP_010758361.1 | -
Phosphatidate transport via ABC system (n-C16:0, periplasm) | ATP [cytosol] + H2O [cytosol] + 1,2-dihexadecanoyl-sn-glycerol 3-phosphate [cytosol] → ADP [cytosol] + H+ [cytosol] + Phosphate [cytosol] + 1,2-dihexadecanoyl-sn-glycerol 3-phosphate [periplasm] | several | - | WP_010756807.1 or WP_010758361.1 | -
Phosphatidate transport via ABC system (n-C16:1, periplasm) | ATP [cytosol] + H2O [cytosol] + 1,2-dihexadec-9-enoyl-sn-glycerol 3-phosphate [cytosol] → ADP [cytosol] + H+ [cytosol] + Phosphate [cytosol] + 1,2-dihexadec-9-enoyl-sn-glycerol 3-phosphate [periplasm] | several | - | WP_010756807.1 or WP_010758361.1 | -
Phosphatidylethanolamine transport via ABC system (n-C12:0, periplasm) | ATP [cytosol] + H2O [cytosol] + Phosphatidylethanolamine (didodecanoyl, n-C12:0) [cytosol] → ADP [cytosol] + H+ [cytosol] + Phosphate [cytosol] + Phosphatidylethanolamine (didodecanoyl, n-C12:0) [periplasm] | several | - | WP_010756807.1 or WP_010758361.1 | -
Phosphatidylethanolamine transport via ABC system (n-C14:0, periplasm) | ATP [cytosol] + H2O [cytosol] + Phosphatidylethanolamine (ditetradecanoyl, n-C14:0) [cytosol] → ADP [cytosol] + H+ [cytosol] + Phosphate [cytosol] + Phosphatidylethanolamine (ditetradecanoyl, n-C14:0) [periplasm] | several | - | WP_010756807.1 or WP_010758361.1 | -
Phosphatidylethanolamine transport via ABC system (n-C14:1, periplasm) | ATP [cytosol] + H2O [cytosol] + Phosphatidylethanolamine (ditetradec-7-enoyl, n-C14:1) [cytosol] → ADP [cytosol] + H+ [cytosol] + Phosphate [cytosol] + Phosphatidylethanolamine (ditetradec-7-enoyl, n-C14:1) [periplasm] | several | - | WP_010756807.1 or WP_010758361.1 | -
Phosphatidylethanolamine transport via ABC system (n-C16:0, periplasm) | ATP [cytosol] + H2O [cytosol] + Phosphatidylethanolamine (dihexadecanoyl, n-C16:0) [cytosol] → ADP [cytosol] + H+ [cytosol] + Phosphate [cytosol] + Phosphatidylethanolamine (dihexadecanoyl, n-C16:0) [periplasm] | several | - | WP_010756807.1 or WP_010758361.1 | -
Phosphatidylethanolamine transport via ABC system (n-C16:1, periplasm) | ATP [cytosol] + H2O [cytosol] + Phosphatidylethanolamine (dihexadec-9enoyl, n-C16:1) [cytosol] → ADP [cytosol] + H+ [cytosol] + Phosphate [cytosol] + Phosphatidylethanolamine (dihexadec-9enoyl, n-C16:1) [periplasm] | several | - | WP_010756807.1 or WP_010758361.1 | -
Phosphatidylethanolamine transport via ABC system (n-C18:0, periplasm) | ATP [cytosol] + H2O [cytosol] + Phosphatidylethanolamine (dioctadecanoyl, n-C18:0) [cytosol] → ADP [cytosol] + H+ [cytosol] + Phosphate [cytosol] + Phosphatidylethanolamine (dioctadecanoyl, n-C18:0) [periplasm] | several | - | WP_010756807.1 or WP_010758361.1 | -
Phosphatidylethanolamine transport via ABC system (n-C18:1, periplasm) | ATP [cytosol] + H2O [cytosol] + Phosphatidylethanolamine (dioctadec-11-enoyl, n-C18:1) [cytosol] → ADP [cytosol] + H+ [cytosol] + Phosphate [cytosol] + Phosphatidylethanolamine (dioctadec-11-enoyl, n-C18:1) [periplasm] | several | - | WP_010756807.1 or WP_010758361.1 | -
Phosphatidylglycerol transport via ABC system (n-C12:0, periplasm) | ATP [cytosol] + H2O [cytosol] + Phosphatidylglycerol (didodecanoyl, n-C12:0) [cytosol] → ADP [cytosol] + H+ [cytosol] + Phosphate [cytosol] + Phosphatidylglycerol (didodecanoyl, n-C12:0) [periplasm] | several | - | WP_010756807.1 or WP_010758361.1 | -
Phosphatidylglycerol transport via ABC system (n-C14:0, periplasm) | ATP [cytosol] + H2O [cytosol] + Phosphatidylglycerol (ditetradecanoyl, n-C14:0) [cytosol] → ADP [cytosol] + H+ [cytosol] + Phosphate [cytosol] + Phosphatidylglycerol (ditetradecanoyl, n-C14:0) [periplasm] | several | - | WP_010756807.1 or WP_010758361.1 | -
Phosphatidylglycerol transport via ABC system (n-C16:0, periplasm) | ATP [cytosol] + H2O [cytosol] + Phosphatidylglycerol (dihexadecanoyl, n-C16:0) [cytosol] → ADP [cytosol] + H+ [cytosol] + Phosphate [cytosol] + Phosphatidylglycerol (dihexadecanoyl, n-C16:0) [periplasm] | several | - | WP_010756807.1 or WP_010758361.1 | -
Phosphatidylglycerol transport via ABC system (n-C16:1, periplasm) | ATP [cytosol] + H2O [cytosol] + Phosphatidylglycerol (dihexadec-9-enoyl, n-C16:1) [cytosol] → ADP [cytosol] + H+ [cytosol] + Phosphate [cytosol] + Phosphatidylglycerol (dihexadec-9-enoyl, n-C16:1) [periplasm] | several | - | WP_010756807.1 or WP_010758361.1 | -
Phosphatidylglycerol transport via ABC system (n-C18:0, periplasm) | ATP [cytosol] + H2O [cytosol] + Phosphatidylglycerol (dioctadecanoyl, n-C18:0) [cytosol] → ADP [cytosol] + H+ [cytosol] + Phosphate [cytosol] + Phosphatidylglycerol (dioctadecanoyl, n-C18:0) [periplasm] | several | - | WP_010756807.1 or WP_010758361.1 | -
Phosphatidylglycerol transport via ABC system (n-C18:1, periplasm) | ATP [cytosol] + H2O [cytosol] + Phosphatidylglycerol (dioctadec-11-enoyl, n-C18:1) [cytosol] → ADP [cytosol] + H+ [cytosol] + Phosphate [cytosol] + Phosphatidylglycerol (dioctadec-11-enoyl, n-C18:1) [periplasm] | several | - | WP_010756807.1 or WP_010758361.1 | -
Phosphatidylglycerophosphate transport via ABC system (n-C16:0, periplasm) | ATP [cytosol] + H2O [cytosol] + Phosphatidylglycerophosphate (dihexadecanoyl, n-C16:0) [cytosol] → ADP [cytosol] + H+ [cytosol] + Phosphate [cytosol] + Phosphatidylglycerophosphate (dihexadecanoyl, n-C16:0) [periplasm] | several | - | WP_010756807.1 or WP_010758361.1 | -
Phosphatidylglycerophosphate transport via ABC system (n-C16:1, periplasm) | ATP [cytosol] + H2O [cytosol] + Phosphatidylglycerophosphate (dihexadec-9-enoyl, n-C16:1) [cytosol] → ADP [cytosol] + H+ [cytosol] + Phosphate [cytosol] + Phosphatidylglycerophosphate (dihexadec-9-enoyl, n-C16:1) [periplasm] | several | - | WP_010756807.1 or WP_010758361.1 | -
Phosphatidylglycerophosphate transport via ABC system (n-C18:0, periplasm) | ATP [cytosol] + H2O [cytosol] + Phosphatidylglycerophosphate (dioctadecanoyl, n-C18:0) [cytosol] → ADP [cytosol] + H+ [cytosol] + Phosphate [cytosol] + Phosphatidylglycerophosphate (dioctadecanoyl, n-C18:0) [periplasm] | several | - | WP_010756807.1 or WP_010758361.1 | -
Phosphate transport in via three Na+ symporter (periplasm) | 3 Sodium [periplasm] + Phosphate [periplasm] → 3 Sodium [cytosol] + Phosphate [cytosol] | several | - | - | -
L-proline reversible transport via proton symport (periplasm) | H+ [periplasm] + L-Proline [periplasm] ⇌ H+ [cytosol] + L-Proline [cytosol] | several | - | WP_010759641.1 | -
Putrescine transport via ABC system (periplasm) | ATP [cytosol] + H2O [cytosol] + Putrescine [periplasm] → ADP [cytosol] + H+ [cytosol] + Phosphate [cytosol] + Putrescine [cytosol] | several | 3.6.3.31 | WP_010755613.1 | -
Pyruvate transport via sodium symport | Sodium [periplasm] + Pyruvate [periplasm] → Sodium [cytosol] + Pyruvate [cytosol] | several | - | - | -
D-ribose transport via ABC system (periplasm) | ATP [cytosol] + H2O [cytosol] + D-Ribose [periplasm] → ADP [cytosol] + H+ [cytosol] + Phosphate [cytosol] + D-Ribose [cytosol] | several | 3.6.3.17 | (WP_010755422.1 and WP_010755423.1 and WP_010758297.1) or (WP_010755422.1 and WP_010755423.1 and WP_051130058.1) or (WP_010755422.1 and WP_010755423.1 and WP_010755425.1 and WP_051130058.1) or (WP_010755422.1 and WP_010755425.1 and WP_010756631.1 and WP_051130058.1) | -
Salmochelin S4 transport via ABC system periplasm | ATP [cytosol] + H2O [cytosol] + Salmochelin-S4 [cytosol] → ADP [cytosol] + H+ [cytosol] + Phosphate [cytosol] + Salmochelin-S4 [periplasm] | several | - | WP_010758782.1 | -
L-serine reversible transport via proton symport (periplasm) | H+ [periplasm] + L-Serine [periplasm] ⇌ H+ [cytosol] + L-Serine [cytosol] | several | - | - | -
L-serine via sodium symport (periplasm) | Sodium [periplasm] + L-Serine [periplasm] → Sodium [cytosol] + L-Serine [cytosol] | several | - | WP_010756189.1 | -
Sucrose transport via PEP:Pyr  (periplasm) | Phosphoenolpyruvate [cytosol] + Sucrose [periplasm] → Pyruvate [cytosol] + Sucrose 6-phosphate [cytosol] | several | - | WP_010758612.1 | -
L-tyrosine reversible transport via proton symport (periplasm) | H+ [periplasm] + L-Tyrosine [periplasm] ⇌ H+ [cytosol] + L-Tyrosine [cytosol] | several | - | WP_010759641.1 | -
D-xylose transport in via proton symport (periplasm) | H+ [periplasm] + D-Xylose [periplasm] → H+ [cytosol] + D-Xylose [cytosol] | several | - | WP_010755396.1 | -
Citrate transport out via proton antiport (periplasm) | Citrate [cytosol] + H+ [periplasm] → H+ [cytosol] + Citrate [periplasm] | several | - | - | -
CITt kt | Citrate [periplasm] + H+ [periplasm] → Citrate [cytosol] + H+ [cytosol] | several | - | WP_010755534.1 | -
D-arabinose transport via ABC system (periplasm) | ATP [cytosol] + H2O [cytosol] + D Arabinose [periplasm] → ADP [cytosol] + H+ [cytosol] + Phosphate [cytosol] + D Arabinose [cytosol] | several | - | - | -
D-arabinose transport via proton antiport (periplasm) | H+ [periplasm] + D Arabinose [cytosol] → H+ [cytosol] + D Arabinose [periplasm] | several | - | WP_010757818.1 or WP_010759178.1 or WP_051130076.1 | -
Glutathione export via ABC system (cytoplasm to periplasm) | ATP [cytosol] + Reduced glutathione [cytosol] + H2O [cytosol] → ADP [cytosol] + H+ [cytosol] + Phosphate [cytosol] + Reduced glutathione [periplasm] | several | - | WP_081633003.1 | -
Reduced glutathione via ABC system (periplasm) | ATP [cytosol] + H2O [cytosol] + Reduced glutathione [periplasm] → ADP [cytosol] + Reduced glutathione [cytosol] + H+ [cytosol] + Phosphate [cytosol] | several | - | - | -
Lactose transport via proton aniport (periplasm) | Lactose [cytosol] + H+ [periplasm] → H+ [cytosol] + Lactose [periplasm] | several | - | WP_010759178.1 or WP_051130076.1 | -
Lactose transport via proton symport (periplasm) | H+ [periplasm] + Lactose [periplasm] ⇌ H+ [cytosol] + Lactose [cytosol] | several | - | WP_010757370.1 | -
Melibiose transport in via symport (periplasm) | H+ [periplasm] + Melibiose [periplasm] → H+ [cytosol] + Melibiose [cytosol] | several | - | WP_010757131.1 | -
Melibiose transport in via antiport (periplasm) | Melibiose [cytosol] + H+ [periplasm] → H+ [cytosol] + Melibiose [periplasm] | several | - | WP_010759178.1 or WP_051130076.1 | -
L-threonine efflux transport via proton antiport (periplasm) | L-Threonine [cytosol] + H+ [periplasm] → H+ [cytosol] + L-Threonine [periplasm] | several | - | - | -
L-threonine  via sodium symport (periplasm) | Sodium [periplasm] + L-Threonine [periplasm] → Sodium [cytosol] + L-Threonine [cytosol] | several | - | WP_010756189.1 | -